A KEGG organism pathway
Organism: Sporosarcina sp. ANT_H38 (Prokaryotes > Bacteria > Bacilli > Sporosarcina)
Projected from a reference pathway through KEGG orthologs, so not all of it need apply to this organism.
Only part of this genome's gene assignments is listed here.

[Reaction sequence 1]
Step 1: IMP => Xanthosine 5'-phosphate. IMP + NAD+ + H2O <=> Xanthosine 5'-phosphate + NADH + H+ (R01130, EC 1.1.1.205). Catalysed by IMP dehydrogenase: guaB (GGGNBK_01370).
Step 2: Xanthosine 5'-phosphate => GMP. ATP + Xanthosine 5'-phosphate + Ammonia <=> AMP + Diphosphate + GMP (R01230, EC 6.3.5.2). Catalysed by GMP synthase (glutamine-hydrolysing): guaA (GGGNBK_20960). Alternatively: ATP + Xanthosine 5'-phosphate + L-Glutamine + H2O <=> AMP + Diphosphate + GMP + L-Glutamate (R01231, EC 6.3.5.2). Catalysed by GMP synthase (glutamine-hydrolysing): guaA.
Step 3: GMP <=> GDP. ATP + GMP <=> ADP + GDP (R00332, EC 2.7.4.8). Catalysed by guanylate kinase: gmk (GGGNBK_07550).
Step 4: GDP <=> GTP. ATP + GDP <=> ADP + GTP (R00330, EC 2.7.4.6). Catalysed by nucleoside-diphosphate kinase: ndk (GGGNBK_09945).

[Reaction sequence 2]
Step 1: ADP => dADP. dADP + Thioredoxin disulfide + H2O <=> Thioredoxin + ADP (R02017, EC 1.17.4.1). Catalysed by ribonucleoside-diphosphate reductase alpha chain: nrdA (GGGNBK_03005); ribonucleoside-diphosphate reductase beta chain: nrdB (GGGNBK_03015).
Step 2: dADP <=> dATP. ATP + dADP <=> ADP + dATP (R01137, EC 2.7.4.6). Catalysed by nucleoside-diphosphate kinase: ndk.
Step 3: New starting compound: GDP => dGDP. dGDP + Thioredoxin disulfide + H2O <=> GDP + Thioredoxin (R02019, EC 1.17.4.1). Catalysed by ribonucleoside-diphosphate reductase alpha chain: nrdA; ribonucleoside-diphosphate reductase beta chain: nrdB.
Step 4: dGDP <=> dGTP. ATP + dGDP <=> ADP + dGTP (R01857, EC 2.7.4.6). Catalysed by nucleoside-diphosphate kinase: ndk.
Step 5: New starting compound: CDP => dCDP. dCDP + Thioredoxin disulfide + H2O <=> Thioredoxin + CDP (R02024, EC 1.17.4.1). Catalysed by ribonucleoside-diphosphate reductase alpha chain: nrdA; ribonucleoside-diphosphate reductase beta chain: nrdB.
Step 6: dCDP => dCTP. ATP + dCDP <=> ADP + dCTP (R02326, EC 2.7.4.6). Catalysed by nucleoside-diphosphate kinase: ndk.
Step 7: New starting compound: UDP => dUDP. dUDP + Thioredoxin disulfide + H2O <=> Thioredoxin + UDP (R02018, EC 1.17.4.1). Catalysed by ribonucleoside-diphosphate reductase alpha chain: nrdA; ribonucleoside-diphosphate reductase beta chain: nrdB.
Step 8: dUDP => dUTP. ATP + dUDP <=> ADP + dUTP (R02331, EC 2.7.4.6). Catalysed by nucleoside-diphosphate kinase: ndk.

[Reaction sequence 3 (genes listed for only part of it)]
Step 1: 5-Phospho-alpha-D-ribose 1-diphosphate + L-Glutamine => 5-Phosphoribosylamine. 5-Phosphoribosylamine + Diphosphate + L-Glutamate <=> L-Glutamine + 5-Phospho-alpha-D-ribose 1-diphosphate + H2O (R01072, EC 2.4.2.14). Catalysed by amidophosphoribosyltransferase: purF (GGGNBK_20900).
Step 2: 5-Phosphoribosylamine => 5'-Phosphoribosylglycinamide. ATP + 5-Phosphoribosylamine + Glycine <=> ADP + Orthophosphate + 5'-Phosphoribosylglycinamide (R04144, EC 6.3.4.13). Catalysed by phosphoribosylamine---glycine ligase: purD (GGGNBK_20875).
Step 3: 5'-Phosphoribosylglycinamide => 5'-Phosphoribosyl-N-formylglycinamide. 10-Formyltetrahydrofolate + 5'-Phosphoribosylglycinamide <=> Tetrahydrofolate + 5'-Phosphoribosyl-N-formylglycinamide (R04325, EC 2.1.2.2). Catalysed by phosphoribosylglycinamide formyltransferase 1: purN (GGGNBK_20890).
Step 4: 5'-Phosphoribosyl-N-formylglycinamide => 2-(Formamido)-N1-(5'-phosphoribosyl)acetamidine. ATP + 5'-Phosphoribosyl-N-formylglycinamide + L-Glutamine + H2O <=> ADP + Orthophosphate + 2-(Formamido)-N1-(5'-phosphoribosyl)acetamidine + L-Glutamate (R04463, EC 6.3.5.3). Catalysed by phosphoribosylformylglycinamidine synthase subunit PurS: purS (GGGNBK_20915); phosphoribosylformylglycinamidine synthase subunit PurQ / glutaminase: purQ (GGGNBK_20910); phosphoribosylformylglycinamidine synthase subunit PurL: purL (GGGNBK_20905).
Step 5: 2-(Formamido)-N1-(5'-phosphoribosyl)acetamidine => Aminoimidazole ribotide. ATP + 2-(Formamido)-N1-(5'-phosphoribosyl)acetamidine <=> ADP + Orthophosphate + Aminoimidazole ribotide (R04208, EC 6.3.3.1). Catalysed by phosphoribosylformylglycinamidine cyclo-ligase: purM (GGGNBK_20895).
Step 6: Aminoimidazole ribotide => 5-Carboxyamino-1-(5-phospho-D-ribosyl)imidazole. ATP + Aminoimidazole ribotide + HCO3- <=> ADP + Orthophosphate + 5-Carboxyamino-1-(5-phospho-D-ribosyl)imidazole (R07404, EC 6.3.4.18). Catalysed by 5-(carboxyamino)imidazole ribonucleotide synthase: purK (GGGNBK_20920).
Step 7: 5-Carboxyamino-1-(5-phospho-D-ribosyl)imidazole <=> 1-(5-Phospho-D-ribosyl)-5-amino-4-imidazolecarboxylate (R07405, EC 5.4.99.18). Catalysed by 5-(carboxyamino)imidazole ribonucleotide mutase: purE (GGGNBK_20925).
Step 8: 1-(5-Phospho-D-ribosyl)-5-amino-4-imidazolecarboxylate <=> 1-(5'-Phosphoribosyl)-5-amino-4-(N-succinocarboxamide)-imidazole. Reaction R04591.
Step 9: 1-(5'-Phosphoribosyl)-5-amino-4-(N-succinocarboxamide)-imidazole <=> 1-(5'-Phosphoribosyl)-5-amino-4-imidazolecarboxamide. Reaction R04559.
Step 10: 1-(5'-Phosphoribosyl)-5-amino-4-imidazolecarboxamide => 1-(5'-Phosphoribosyl)-5-formamido-4-imidazolecarboxamide. 10-Formyltetrahydrofolate + 1-(5'-Phosphoribosyl)-5-amino-4-imidazolecarboxamide <=> Tetrahydrofolate + 1-(5'-Phosphoribosyl)-5-formamido-4-imidazolecarboxamide (R04560, EC 2.1.2.3). Catalysed by phosphoribosylaminoimidazolecarboxamide formyltransferase / IMP cyclohydrolase: purH (GGGNBK_20880).
Step 11: 1-(5'-Phosphoribosyl)-5-formamido-4-imidazolecarboxamide <=> IMP. IMP + H2O <=> 1-(5'-Phosphoribosyl)-5-formamido-4-imidazolecarboxamide (R01127, EC 3.5.4.10). Catalysed by phosphoribosylaminoimidazolecarboxamide formyltransferase / IMP cyclohydrolase: purH.

[Reaction sequence 4 (genes listed for only part of it)]
Step 1: IMP => N6-(1,2-Dicarboxyethyl)-AMP. Reaction R01135.
Step 2: N6-(1,2-Dicarboxyethyl)-AMP => AMP. Reaction R01083.
Step 3: AMP <=> ADP. ATP + AMP <=> 2 ADP (R00127, EC 2.7.4.3). Catalysed by adenylate kinase: adk (GGGNBK_22920).
Step 4: ADP <=> ATP. ATP + NDP <=> ADP + Nucleoside triphosphate (R00331, EC 2.7.4.6). Catalysed by nucleoside-diphosphate kinase: ndk.

[Further reactions]
  Adenosine => Inosine. Adenosine + H2O <=> Inosine + Ammonia (R01560, EC 3.5.4.4). Catalysed by purine-nucleoside/S-methyl-5'-thioadenosine phosphorylase / adenosine deaminase: pgeF (GGGNBK_01010).
  Inosine <=> Hypoxanthine. Inosine + Orthophosphate <=> Hypoxanthine + alpha-D-Ribose 1-phosphate (R01863, EC 2.4.2.1). Catalysed by purine-nucleoside phosphorylase: xapA (GGGNBK_02235); purine-nucleoside phosphorylase: deoD (GGGNBK_04535), deoD (GGGNBK_11510); purine-nucleoside/S-methyl-5'-thioadenosine phosphorylase / adenosine deaminase: pgeF.
  Guanosine <=> Guanine. Guanosine + Orthophosphate <=> Guanine + alpha-D-Ribose 1-phosphate (R02147, EC 2.4.2.1). Catalysed by purine-nucleoside phosphorylase: xapA; purine-nucleoside phosphorylase: deoD; purine-nucleoside/S-methyl-5'-thioadenosine phosphorylase / adenosine deaminase: pgeF.
  D-Ribose 5-phosphate => 5-Phospho-alpha-D-ribose 1-diphosphate. ATP + D-Ribose 5-phosphate <=> AMP + 5-Phospho-alpha-D-ribose 1-diphosphate (R01049, EC 2.7.6.1). Catalysed by ribose-phosphate pyrophosphokinase: prsA (GGGNBK_01625).
  1-(5'-Phosphoribosyl)-5-amino-4-imidazolecarboxamide <=> 5-Amino-4-imidazolecarboxyamide. 1-(5'-Phosphoribosyl)-5-amino-4-imidazolecarboxamide + Diphosphate <=> 5-Amino-4-imidazolecarboxyamide + 5-Phospho-alpha-D-ribose 1-diphosphate (R04378, EC 2.4.2.7). Catalysed by adenine phosphoribosyltransferase: apt (GGGNBK_14470).
  Adenine => Hypoxanthine. Adenine + H2O <=> Hypoxanthine + Ammonia (R01244, EC 3.5.4.2). Catalysed by adenine deaminase: adeC (GGGNBK_20850).
  Hypoxanthine => IMP. IMP + Diphosphate <=> Hypoxanthine + 5-Phospho-alpha-D-ribose 1-diphosphate (R01132, EC 2.4.2.8). Catalysed by hypoxanthine phosphoribosyltransferase: hpt (GGGNBK_01905).
  Adenine <=> Deoxyadenosine. Deoxyadenosine + Orthophosphate <=> Adenine + 2-Deoxy-D-ribose 1-phosphate (R02557, EC 2.4.2.1). Catalysed by purine-nucleoside phosphorylase: xapA; purine-nucleoside phosphorylase: deoD.
  Deoxyadenosine => dAMP. ATP + Deoxyadenosine <=> ADP + dAMP (R02089, EC 2.7.1.76). Catalysed by deoxyadenosine/deoxycytidine kinase: dck (GGGNBK_01415).
  dAMP <=> dADP. ATP + dAMP <=> ADP + dADP (R01547, EC 2.7.4.3). Catalysed by adenylate kinase: adk.
  Deoxyinosine <=> Hypoxanthine. Deoxyinosine + Orthophosphate <=> Hypoxanthine + 2-Deoxy-D-ribose 1-phosphate (R02748, EC 2.4.2.1). Catalysed by purine-nucleoside phosphorylase: xapA; purine-nucleoside phosphorylase: deoD.
  AMP <=> Adenine. AMP + Diphosphate <=> Adenine + 5-Phospho-alpha-D-ribose 1-diphosphate (R00190, EC 2.4.2.7). Catalysed by adenine phosphoribosyltransferase: apt.
  Adenosine <=> Adenine. Adenosine + Orthophosphate <=> Adenine + alpha-D-Ribose 1-phosphate (R01561, EC 2.4.2.1). Catalysed by purine-nucleoside phosphorylase: xapA; purine-nucleoside phosphorylase: deoD; purine-nucleoside/S-methyl-5'-thioadenosine phosphorylase / adenosine deaminase: pgeF.
  Xanthine => Xanthosine 5'-phosphate. Xanthosine 5'-phosphate + Diphosphate <=> Xanthine + 5-Phospho-alpha-D-ribose 1-diphosphate (R02142, EC 2.4.2.22, 2.4.2.8). Catalysed by hypoxanthine phosphoribosyltransferase: hpt; xanthine phosphoribosyltransferase: apt (GGGNBK_09600).
  Xanthosine <=> Xanthine. Xanthosine + Orthophosphate <=> Xanthine + alpha-D-Ribose 1-phosphate (R02297, EC 2.4.2.1). Catalysed by purine-nucleoside phosphorylase: xapA; purine-nucleoside phosphorylase: deoD.
  Allantoate => (S)-Ureidoglycine. Allantoate + H2O <=> (S)-Ureidoglycine + Ammonia + CO2 (R02423, EC 3.5.3.9). Catalysed by allantoate deiminase: allC (GGGNBK_13560).
  (S)-Ureidoglycine => (S)-Ureidoglycolate. (S)-Ureidoglycine + H2O <=> (S)-Ureidoglycolate + Ammonia (R05554, EC 3.5.3.26). Catalysed by (S)-ureidoglycine aminohydrolase: allE (GGGNBK_13555).
  Urea => HCO3- + Ammonia. Urea + 2 H2O <=> HCO3- + 2 Ammonia (R13420, EC 3.5.1.5). Catalysed by urease subunit alpha: ureC (GGGNBK_00775).
  GMP => IMP. IMP + Ammonia + NADP+ <=> GMP + NADPH + H+ (R01134, EC 1.7.1.7). Catalysed by GMP reductase: guaC (GGGNBK_11010).
  Guanine => GMP. GMP + Diphosphate <=> Guanine + 5-Phospho-alpha-D-ribose 1-diphosphate (R01229, EC 2.4.2.22, 2.4.2.8). Catalysed by hypoxanthine phosphoribosyltransferase: hpt; xanthine phosphoribosyltransferase: apt.
  dGTP => dGMP. dGTP + H2O <=> dGMP + Diphosphate (R01855, EC 3.6.1.-). Catalysed by XTP/dITP diphosphohydrolase: rdgB (GGGNBK_15120).
  Deoxyguanosine <=> dGMP. ATP + Deoxyguanosine <=> ADP + dGMP (R01967, EC 2.7.1.113). Catalysed by deoxyguanosine kinase: dck (GGGNBK_01410).
  dGMP <=> dGDP. ATP + dGMP <=> ADP + dGDP (R02090, EC 2.7.4.8). Catalysed by guanylate kinase: gmk.
  dZMP => dZDP. dZMP + ATP <=> dZDP + ADP (R12852, EC 2.7.4.8). Catalysed by guanylate kinase: gmk.
  dZDP => dZTP. dZDP + ATP <=> dZTP + ADP (R12853, EC 2.7.4.6). Catalysed by nucleoside-diphosphate kinase: ndk.
  Deoxyguanosine <=> Guanine. Deoxyguanosine + Orthophosphate <=> Guanine + 2-Deoxy-D-ribose 1-phosphate (R01969, EC 2.4.2.1). Catalysed by purine-nucleoside phosphorylase: xapA; purine-nucleoside phosphorylase: deoD.
  GTP => Guanosine 3'-diphosphate 5'-triphosphate. ATP + GTP <=> AMP + Guanosine 3'-diphosphate 5'-triphosphate (R00429, EC 2.7.6.5). Catalysed by GTP diphosphokinase / guanosine-3',5'-bis(diphosphate) 3'-diphosphatase: spoT (GGGNBK_14465); GTP pyrophosphokinase: yjbM (GGGNBK_06675).
  Guanosine 3',5'-bis(diphosphate) <=> GDP. Guanosine 3',5'-bis(diphosphate) + H2O <=> GDP + Diphosphate (R00336, EC 3.1.7.2). Catalysed by GTP diphosphokinase / guanosine-3',5'-bis(diphosphate) 3'-diphosphatase: spoT.
  IDP <=> ITP. ATP + IDP <=> ADP + ITP (R00722, EC 2.7.4.6). Catalysed by nucleoside-diphosphate kinase: ndk.
  ITP => IMP. ITP + H2O <=> IMP + Diphosphate (R00720, EC 3.6.1.66). Catalysed by XTP/dITP diphosphohydrolase: rdgB.
  ADP-ribose => D-Ribose 5-phosphate. ADP-ribose + H2O <=> AMP + D-Ribose 5-phosphate (R01054, EC 3.6.1.13, 3.6.1.-). Catalysed by ADP-ribose diphosphatase: mutT (GGGNBK_09680).
  alpha-D-Ribose 1-phosphate <=> D-Ribose 5-phosphate (R01057, EC 5.4.2.7). Catalysed by phosphopentomutase: deoB (GGGNBK_09700).
  XTP => Xanthosine 5'-phosphate. XTP + H2O <=> Xanthosine 5'-phosphate + Diphosphate (R02720, EC 3.6.1.66). Catalysed by XTP/dITP diphosphohydrolase: rdgB.
  dIDP <=> dITP. ATP + dIDP <=> ADP + dITP (R03530, EC 2.7.4.6). Catalysed by nucleoside-diphosphate kinase: ndk.
  dITP => 2'-Deoxyinosine 5'-phosphate. dITP + H2O <=> 2'-Deoxyinosine 5'-phosphate + Diphosphate (R03531, EC 3.6.1.66). Catalysed by XTP/dITP diphosphohydrolase: rdgB.
  2',3'-Cyclic AMP => 3'-AMP. 2',3'-Cyclic AMP + H2O <=> 3'-AMP (R03537, EC 3.1.4.16). Catalysed by 2',3'-cyclic-nucleotide 2'-phosphodiesterase / 3'-nucleotidase: ushA (GGGNBK_05870); 2',3'-cyclic-nucleotide 2'-phosphodiesterase: ymdB (GGGNBK_08190).
  3'-AMP => Adenosine. 3'-AMP + H2O <=> Adenosine + Orthophosphate (R01562, EC 3.1.3.6). Catalysed by 2',3'-cyclic-nucleotide 2'-phosphodiesterase / 3'-nucleotidase: ushA.
  2',3'-Cyclic GMP => Guanosine 3'-phosphate. 2',3'-Cyclic GMP + H2O <=> Guanosine 3'-phosphate (R05135, EC 3.1.4.16). Catalysed by 2',3'-cyclic-nucleotide 2'-phosphodiesterase / 3'-nucleotidase: ushA; 2',3'-cyclic-nucleotide 2'-phosphodiesterase: ymdB.
  Guanosine 3'-phosphate => Guanosine. Guanosine 3'-phosphate + H2O <=> Guanosine + Orthophosphate (R02148, EC 3.1.3.6). Catalysed by 2',3'-cyclic-nucleotide 2'-phosphodiesterase / 3'-nucleotidase: ushA.
  Sulfate => Adenylyl sulfate. ATP + Sulfate <=> Diphosphate + Adenylyl sulfate (R00529, EC 2.7.7.4). Catalysed by sulfate adenylyltransferase: mET3 (GGGNBK_11120).
  Adenylyl sulfate => 3'-Phosphoadenylyl sulfate. ATP + Adenylyl sulfate <=> ADP + 3'-Phosphoadenylyl sulfate (R00509, EC 2.7.1.25). Catalysed by adenylylsulfate kinase: cysC (GGGNBK_11110).

The pathway described above: Purine metabolism - Sporosarcina sp. ANT_H38
KEGG pathway spoh00230
Class: Metabolism > Nucleotide metabolism

[Modules complete in this genome]
  Guanine ribonucleotide biosynthesis, IMP => GDP,GTP (M00050)
  Deoxyribonucleotide biosynthesis, ADP/GDP/CDP/UDP => dATP/dGTP/dCTP/dUTP (M00053)
  PRPP biosynthesis, ribose-5P => PRPP (M00005)
